phaeogem Phytophthora infestans: starch degradation II
Organism: Phytophthora infestans
4 reactions and 5 genes.

1. RXN-12203
   starch + ATP + H2O => a 6-phosphogluco-amylopectin + AMP + phosphate  (cytosol)
   Genes: (PITG_18416T0 and PITG_19928T0) or (PITG_14636T0) or (PITG_08375T0)

2. RXN-12278
   an exposed unphosphorylated, unbranched malto-oligosaccharide tail on amylopectin + H2O => amylopectin + maltose  (cytosol)
   Genes: PITG_23065T0

3. RXN-12279
   an exposed unphosphorylated, unbranched malto-oligosaccharide tail on amylopectin + H2O => maltose + an exposed unphosphorylated, (α-1,6)-branched malto-oligosaccharide tail on amylopectin  (cytosol)
   Genes: PITG_23065T0

4. RXN-12384
   a linear malto-oligosaccharide + H2O => a linear malto-oligosaccharide + maltose  (cytosol)
   Genes: PITG_23065T0

Genes: PITG_18416T0, PITG_19928T0, PITG_14636T0, PITG_08375T0, PITG_23065T0